One subsystem of Methanobrevibacter_smithii_ATCC_35061_SEED_model (Waschina/gapseqEval), a genome-scale metabolic model of Methanobrevibacter smithii ATCC 35061: 4 reactions and 2 genes.
The model file names no subsystems; reactions are grouped by the subsystem or pathway that their identifiers have in BiGG, VMH, KEGG or MetaCyc, so a group may be only a fragment of its pathway.

reaction | equation | compartment | EC | gene rule | PMID
(2S,3S)-3-hydroxy-2-methylbutanoyl-CoA:NAD+ oxidoreductase | NAD + 2-methyl-3-hydroxy-butyryl-CoA <-> NADH + H+ + 2-Methylacetoacetyl-CoA | cytosol_0 | 1.1.1.178, 1.1.1.35 | (unknown gene and fig|420247.28.peg.962) or fig|420247.28.peg.962 | -
L-Isoleucine:2-oxoglutarate aminotransferase | 2-Oxoglutarate + L-Isoleucine <-> L-Glutamate + 3MOP | cytosol_0 | 2.6.1.42 | fig|420247.28.peg.1201 | -
L-Valine:2-oxoglutarate aminotransferase | 2-Oxoglutarate + L-Valine <-> L-Glutamate + 3-Methyl-2-oxobutanoate | cytosol_0 | 2.6.1.42, 2.6.1.6 | fig|420247.28.peg.1201 | -
L-Leucine:2-oxoglutarate aminotransferase | 2-Oxoglutarate + L-Leucine <-> L-Glutamate + 4MOP | cytosol_0 | 2.6.1.42, 2.6.1.6, 2.6.1.67 | fig|420247.28.peg.1201 | -

Genes: fig|420247.28.peg.962, fig|420247.28.peg.1201

Subsystem: Valine, leucine and isoleucine degradation